One subsystem of AGORA2 Escherichia coli B088, a genome-scale metabolic model of Escherichia coli B088, version 2.01: 16 reactions and 18 genes.

1. ATP:2-deoxy-5-hydroxymethylcytidine-5-diphosphate phosphotransferase
   2-Deoxy-5-hydroxymethylcytidine-5-diphosphate + ATP <-> 2-Deoxy-5-hydroxymethylcytidine-5-triphosphate + ADP  (cytosol)
   Genes: WP_000963837.1

2. Cytosine Deaminase, EC 3.5.4.1
   cytosine + H2O + H+ -> Ammonium + uracil  (cytosol)
   Genes: WP_001299008.1 or ECCG_RS21795

3. Pyrimidine-Nucleoside Phosphorylase (Uracil), EC 2.4.2.2, 2.4.2.3
   phosphate + Uridine <-> alpha-D-Ribose 1-phosphate + uracil  (cytosol)
   Genes: ECCG_RS03545 or WP_000045177.1

4. dCTP aminohydrolase (dUMP-forming)
   dCTP + 2 H2O -> dUMP + Ammonium + Diphosphate  (cytosol)
   Genes: ECCG_RS11740 or WP_000553555.1

5. 5-Nucleotidase (dUMP), EC 3.1.3.5, 3.1.3.89
   dUMP + H2O -> Deoxyuridine + phosphate  (cytosol)
   Genes: ECCG_RS21120 or ECCG_RS08905

6. Dihydropyrimidinase (5, 6-Dihydrouracil), EC 3.5.2.2
   5,6-dihydrouracil + H2O -> N-carbamoyl-beta-alaninate + H+  (cytosol)
   Genes: ECCG_RS02015

7. Dihydropyrimidinase (Dihydrothymine), EC 3.5.2.2
   5,6-dihydrothymine + H2O -> 3-Ureidoisobutyrate + H+  (cytosol)
   Genes: ECCG_RS02015

8. DUTP Diphosphatase, EC 3.6.1.-, 3.6.1.23, 3.6.1.9
   dUTP + H2O -> dUMP + H+ + Diphosphate  (cytosol)
   Genes: (WP_000976070.1 or ECCG_RS04485) or (WP_001305111.1 or WP_001307079.1 or ECCG_RS07270)

9. 5-Methylcytosine aminohydrolase, EC 3.5.4.1
   5-Methylcytosine + H2O + H+ -> Ammonium + Thymine  (cytosol)
   Genes: WP_001299008.1 or ECCG_RS21795

10. Thymidine Phosphorylase, EC 2.4.2.2, 2.4.2.4
   phosphate + Thymidine <-> 2-Deoxy-D-ribose 1-phosphate + Thymine  (cytosol)
   Genes: ECCG_RS01105 or WP_000477850.1

11. 5-Nucleotidase (UMP), EC 3.1.3.5
   H2O + UMP -> phosphate + Uridine  (cytosol)
   Genes: ECCG_RS21120

12. 5-Nucleotidase (dCMP), EC 3.1.3.5, 3.1.3.89
   dCMP + H2O -> Deoxycytidine + phosphate  (cytosol)
   Genes: ECCG_RS21120

13. Deoxycytidine Deaminase, EC 3.5.4.5
   Deoxycytidine + H2O + H+ -> Deoxyuridine + Ammonium  (cytosol)
   Genes: (ECCG_RS11740 or WP_000553555.1) or ECCG_RS20885

14. 5-Nucleotidase (CMP), EC 3.1.3.5, 3.1.3.91
   CMP + H2O -> Cytidine + phosphate  (cytosol)
   Genes: ECCG_RS21120

15. Cytidine Deaminase, EC 3.5.4.5
   Cytidine + H2O + H+ -> Ammonium + Uridine  (cytosol)
   Genes: (ECCG_RS11740 or WP_000553555.1) or ECCG_RS20885

16. 5-Nucleotidase (dTMP), EC 3.1.3.35, 3.1.3.5, 3.1.3.89
   dTMP + H2O -> phosphate + Thymidine  (cytosol)
   Genes: ECCG_RS21120

Genes: WP_000963837.1, WP_001299008.1, ECCG_RS21795, ECCG_RS11740, WP_000553555.1, ECCG_RS20885, ECCG_RS02015, WP_000976070.1, ECCG_RS04485, WP_001305111.1, WP_001307079.1, ECCG_RS07270, ECCG_RS21120, ECCG_RS08905, ECCG_RS03545, WP_000045177.1, ECCG_RS01105, WP_000477850.1

Subsystem: Pyrimidine catabolism